Cardiolipin Biosynthesis CL(10:0/14:0/16:0/i-24:0) (SMP0177497, PW179189)

Organism: Homo sapiens
Category: Metabolite Pathway / Metabolic

Reactions among these elements
1. Dihydroxyacetone phosphate + NADH => Glycerol 3-phosphate + NAD; enzyme: Glycerol-3-phosphate dehydrogenase [NAD(+)], cytoplasmic (GPD1)
2. Decanoyl-CoA + Glycerol 3-phosphate => Coenzyme A + LysoPA(10:0/0:0); enzyme: Glycerol-3-phosphate acyltransferase (GPAM), glycerol-3-phosphate acyltransferase
3. LysoPA(10:0/0:0) + Tetradecanoyl-CoA  => Coenzyme A + PA(10:0/14:0); enzyme: 1-Acyl-sn-glycerol-3-phosphate acyltransferase epsilon

Proteins
Glycerol-3-phosphate dehydrogenase [NAD(+)], cytoplasmic (GPD1, P21695); 1-Acyl-sn-glycerol-3-phosphate acyltransferase epsilon (AGPAT5, Q9NUQ2); Phosphatidate cytidylyltransferase 2 (CDS2, O95674); CDP-diacylglycerol--glycerol-3-phosphate 3-phosphatidyltransferase, mitochondrial (PGS1, Q32NB8); Phosphatidylglycerophosphatase and protein-tyrosine phosphatase 1 (PTPMT1, Q8WUK0); Cardiolipin synthase (CRLS1, Q9UJA2); Glycerol-3-phosphate acyltransferase

Genes in the diagram
GPAM

Metabolites
CDP-DG(10:0/14:0); Coenzyme A; Cytidine monophosphate; Cytidine triphosphate; Decanoyl-CoA; Dihydroxyacetone phosphate; Glycerol 3-phosphate; Hydrogen Ion; LysoPA(10:0/0:0); NAD; NADH; PA(10:0/14:0); PG(16:0/16:0); PGP(10:0/14:0); Phosphate; Pyrophosphate; Tetradecanoyl-CoA ; Water

Description
Cardiolipin (CL) is an important component of the inner mitochondrial membrane where it constitutes about 20% of the total lipid composition. It is essential for the optimal function of numerous enzymes that are involved in mitochondrial energy metabolism (Wikipedia). Cardiolipin biosynthesis occurs mainly in the mitochondria, but there also exists an alternative synthesis route for CDP-diacylglycerol that takes place in the endoplasmic reticulum. This second route may supplement this pathway. All membrane-localized enzymes are coloured dark green in the image. First, dihydroxyacetone phosphate (or glycerone phosphate) from glycolysis is used by the cytosolic enzyme glycerol-3-phosphate dehydrogenase [NAD(+)] to synthesize sn-glycerol 3-phosphate. Second, the mitochondrial outer membrane enzyme glycerol-3-phosphate acyltransferase esterifies an acyl-group to the sn-1 position of sn-glycerol 3-phosphate to form 1-acyl-sn-glycerol 3-phosphate (lysophosphatidic acid or LPA). Third, the enzyme 1-acyl-sn-glycerol-3-phosphate acyltransferase converts LPA into phosphatidic acid (PA or 1,2-diacyl-sn-glycerol 3-phosphate) by esterifying an acyl-group to the sn-2 position of the glycerol backbone. PA is then transferred to the inner mitochondrial membrane to continue cardiolipin synthesis. Fourth, magnesium-dependent phosphatidate cytidylyltransferase catalyzes the conversion of PA into CDP-diacylglycerol. Fifth, CDP-diacylglycerol--glycerol-3-phosphate 3-phosphatidyltransferase synthesizes phosphatidylglycerophosphate (PGP). Sixth, phosphatidylglycerophosphatase and protein-tyrosine phosphatase dephosphorylates PGP to form phosphatidylglycerol (PG). Last, cardiolipin synthase catalyzes the synthesis of cardiolipin by transferring a phosphatidyl group from a second CDP-diacylglycerol to PG. It requires a divalent metal cation cofactor.

References
PMID 16678169, PMID 21173190, PMID 22409430, PMID 16460752, PMID 24549054, PMID 7772607, PMID 14702039, PMID 17974005